UMP biosynthesis III in an organism or community that the file does not name
Subsystem of HS (PaulineGHG/aucomana), a genome-scale metabolic model of an organism or community that the file does not name. It holds 5 reactions and 9 genes.

- 2 ATP + hydrogencarbonate + L-glutamine + H2O => carbamoyl phosphate + 2 ADP + phosphate + 2 H+ + L-glutamate in the cytosol. carbamoyl-phosphate synthase, encoded by (EcHS_A0035) or (EcHS_A0036).
- L-aspartate + carbamoyl phosphate <=> H+ + phosphate + N-carbamoyl-L-aspartate in the cytosol. aspartate carbamoyltransferase, encoded by (EcHS_A3030) or (EcHS_A4501) or (EcHS_A4500) or (EcHS_A0036).
- (S)-dihydroorotate + H2O <=> H+ + N-carbamoyl-L-aspartate in the cytosol. dihydroorotase, homodimeric type, encoded by EcHS_A1185.
- orotidine 5'-phosphate + diphosphate <=> 5-phospho-α-D-ribose 1-diphosphate + orotate in the cytosol. orotate phosphoribosyltransferase, encoded by EcHS_A3851.
- H+ + orotidine 5'-phosphate => CO2 + UMP in the cytosol. orotidine 5'-phosphate decarboxylase, encoded by (EcHS_A4440) or (EcHS_A1393).